Galactose metabolism in Escherichia coli KTE163
Subsystem of AGORA2 Escherichia coli KTE163, a genome-scale metabolic model of Escherichia coli KTE163, version 2.01. It holds 15 reactions and 22 genes.

reaction | equation | compartment | EC | gene rule | PMID
galactose-6-phosphate isomerase | 6-Phospho-D-galactose ⇌ D-Tagatose 6-phosphate | cytosol | 5.3.1.26 | WKG_RS22730 or WP_000151734.1 | -
Galactitol-1-phosphate dehydrogenase | Galactitol 1-phosphate + Nicotinamide adenine dinucleotide ⇌ proton + Nicotinamide adenine dinucleotide - reduced + D-Tagatose 6-phosphate | cytosol | 1.1.1.251 | (WP_000844208.1 or WKG_RS11605) or (WP_000844208.1 or WKG_RS11605) | -
galactonate dehydratase | D-Galactonate → 2-Dehydro-3-deoxy-D-galactonate + Water | cytosol | 4.2.1.6 | WKG_RS03645 or WKG_RS03645 | -
2-dehydro-3-deoxygalactonokinase | 2-Dehydro-3-deoxy-D-galactonate + ATP → 2-Dehydro-3-deoxy-D-galactonate 6-phosphate + ADP + proton | cytosol | 2.7.1.58 | WKG_RS03635 | -
2-dehydro-3-deoxy-6-phosphogalactonate aldolase | 2-Dehydro-3-deoxy-D-galactonate 6-phosphate ⇌ Glyceraldehyde 3-phosphate + Pyruvate | cytosol | 4.1.2.21 | WKG_RS03640 or (WP_071524591.1 or WKG_RS06845) | -
Tagatose-bisphosphate aldolase | D-Tagatose 1,6-biphosphate ⇌ Dihydroxyacetone phosphate + Glyceraldehyde 3-phosphate | cytosol | 4.1.2.40 | WKG_RS06455 | -
galactitol-1-phosphate:NAD+ oxidoreductase | Galactitol 1-phosphate + Nicotinamide adenine dinucleotide ⇌ L-Tagatose 6-phosphate + Nicotinamide adenine dinucleotide - reduced | cytosol | - | WP_000844208.1 or WKG_RS11605 | -
3-Ketolactose galactohydrolase | 3-Ketolactose + Water ⇌ 3-Keto-beta-D-galactose + beta D-glucose | cytosol | - | WKG_RS21550 | -
b-galactosidase | Water + Lactose → D-Galactose + D-glucose | cytosol | 3.2.1.23 | WKG_RS21550 or WKG_RS21550 | -
Galactokinase | ATP + D-Galactose → ADP + D-galactopyranose 1-phosphate + proton | cytosol | 2.7.1.6 | WKG_RS19075 or WP_000053415.1 | -
Galactose-1-Phosphate Uridylyltransferase | D-galactopyranose 1-phosphate + proton + UTP ⇌ Diphosphate + UDP-D-galactose(2-) | cytosol | 2.7.7.10, 2.7.7.64 | WP_000191508.1 or WKG_RS19070 | -
UDPglucose 4-Epimerase | UDPglucose ⇌ UDP-D-galactose(2-) | cytosol | 5.1.3.2 | WKG_RS19065 or WP_001265438.1 | -
UDPglucose-Hexose-1-Phosphate Uridylyltransferase | D-galactopyranose 1-phosphate + UDPglucose ⇌ D-Glucose 1-phosphate + UDP-D-galactose(2-) | cytosol | 2.7.7.12 | - | -
UTP-Glucose-1-Phosphate Uridylyltransferase | D-Glucose 1-phosphate + proton + UTP ⇌ Diphosphate + UDPglucose | cytosol | 2.7.7.9 | WP_000718995.1 or WKG_RS11830 or WKG_RS16710 | -
1,4-Lactone hydroxyacylhydrolase | 1,4-Lactone + Water ⇌ 4-Hydroxyacid + proton | cytosol | - | WP_000635545.1 or WP_000152948.1 | -

Genes: WKG_RS03635, WKG_RS03640, WP_071524591.1, WKG_RS06845, WKG_RS22730, WP_000151734.1, WKG_RS03645, WKG_RS19075, WP_000053415.1, WP_000191508.1, WKG_RS19070, WP_000718995.1, WKG_RS11830, WKG_RS16710, WP_000844208.1, WKG_RS11605, WKG_RS21550, WP_000635545.1, WP_000152948.1, WKG_RS06455, WKG_RS19065, WP_001265438.1